One subsystem of KBase model GCF_000242335.1, a genome-scale metabolic model of Prevotella dentalis DSM 3688: 4 reactions and 1 gene.
The model file names no subsystems; reactions are grouped by the subsystem or pathway that their identifiers have in BiGG, VMH, KEGG or MetaCyc, so a group may be only a fragment of its pathway.

reaction | equation | compartment | EC | gene rule | PMID
2C-methyl-D-erythritol 2,4 cyclodiphosphate dehydratase | NADH + H+ + 2-C-methyl-D-erythritol2-4-cyclodiphosphate -> H2O + NAD + 1-Hydroxy-2-methyl-2-butenyl 4-diphosphate | cytosol | - | PREDE_RS06980 | -
S-adenosylmethione:2-demethylmenaquinone methyltransferase | S-Adenosyl-L-methionine + 2-Demethylmenaquinone 8 -> S-Adenosyl-homocysteine + H+ + Menaquinone 8 | cytosol | - | - | -
thiazole phosphate synthesis | ATP + L-Tyrosine + L-Cysteine + 1-deoxy-D-xylulose5-phosphate -> H2O + CO2 + PPi + AMP + L-Alanine + 2 H+ + 4-Methyl-5--2-phosphoethyl-thiazole + 4-Hydroxy-benzylalcohol | cytosol | - | - | -
4-amino-2-methyl-5-phosphomethylpyrimidine synthetase | H2O + NAD + AIR -> NADH + 2 Formate + 4 H+ + 4-Amino-5-phosphomethyl-2-methylpyrimidine | cytosol | - | - | -

Subsystem: Cofactor and Prosthetic Group Biosynthesis